Thiamine metabolism - Amycolatopsis sp. TNS106
KEGG pathway amys00730
Organism: Amycolatopsis sp. TNS106 (Prokaryotes > Bacteria > Actinomycetota > Amycolatopsis)
Derived from the reference map by orthology, which does not show that the pathway is active here.
Only part of this genome's gene assignments is listed here.
Class: Metabolism > Metabolism of cofactors and vitamins

Thiamine biosynthesis, prokaryotes, AIR (+ DXP/glycine) => TMP/TPP (module M00895, partly present)
(1) Sulfur-carrier protein => Adenylyl-[sulfur-carrier protein]. Reaction R07459.
(2) Adenylyl-[sulfur-carrier protein] => Thiocarboxy-[sulfur-carrier protein]. Reaction R07461.
(3) New starting compound: Glycine => Iminoglycine. Glycine + Oxygen <=> Iminoglycine + Hydrogen peroxide (R07463, EC 1.4.3.19). Catalysed by glycine oxidase: thiO (CVV72_32870).
(4) 1-Deoxy-D-xylulose 5-phosphate + Iminoglycine + Thiocarboxy-[sulfur-carrier protein] => 2-[(2R,5Z)-2-Carboxy-4-methylthiazol-5(2H)-ylidene]ethyl phosphate. 1-Deoxy-D-xylulose 5-phosphate + Iminoglycine + Thiocarboxy-[sulfur-carrier protein] <=> 2-[(2R,5Z)-2-Carboxy-4-methylthiazol-5(2H)-ylidene]ethyl phosphate + Sulfur-carrier protein + 2 H2O (R10247, EC 2.8.1.10). Catalysed by thiazole synthase: thiG (CVV72_32880).
(5) 2-[(2R,5Z)-2-Carboxy-4-methylthiazol-5(2H)-ylidene]ethyl phosphate => 2-(2-Carboxy-4-methylthiazol-5-yl)ethyl phosphate. Reaction R09977.
(6) New starting compound: Aminoimidazole ribotide => 4-Amino-2-methyl-5-(phosphooxymethyl)pyrimidine. Aminoimidazole ribotide + S-Adenosyl-L-methionine <=> 4-Amino-2-methyl-5-(phosphooxymethyl)pyrimidine + 5'-Deoxyadenosine + L-Methionine + Formate + CO (R03472, EC 4.1.99.17). Catalysed by phosphomethylpyrimidine synthase: CVV72_32920.
(7) 4-Amino-2-methyl-5-(phosphooxymethyl)pyrimidine => 4-Amino-5-hydroxymethyl-2-methylpyrimidine diphosphate. ATP + 4-Amino-2-methyl-5-(phosphooxymethyl)pyrimidine <=> ADP + 4-Amino-5-hydroxymethyl-2-methylpyrimidine diphosphate (R04509, EC 2.7.4.7). Catalysed by hydroxymethylpyrimidine/phosphomethylpyrimidine kinase: thiD (CVV72_32895), thiD (CVV72_32915).
(8) 4-Amino-5-hydroxymethyl-2-methylpyrimidine diphosphate + 2-(2-Carboxy-4-methylthiazol-5-yl)ethyl phosphate => Thiamin monophosphate. Reaction R10712.
(9) Thiamin monophosphate => Thiamin diphosphate. ATP + Thiamin monophosphate <=> ADP + Thiamin diphosphate (R00617, EC 2.7.4.16). Catalysed by thiamine-monophosphate kinase: CVV72_14535.

Further reactions
* Thiamin monophosphate => Thiamine. Thiamin monophosphate + H2O <=> Thiamine + Orthophosphate (R02135, EC 3.1.3.1, 3.1.3.100). Catalysed by alkaline phosphatase: CVV72_01025; ribosome biogenesis GTPase / thiamine phosphate phosphatase: rsgA (CVV72_35665).
* 4-Amino-5-hydroxymethyl-2-methylpyrimidine => 4-Amino-2-methyl-5-(phosphooxymethyl)pyrimidine. ATP + 4-Amino-5-hydroxymethyl-2-methylpyrimidine <=> ADP + 4-Amino-2-methyl-5-(phosphooxymethyl)pyrimidine (R03471, EC 2.7.1.49). Catalysed by hydroxymethylpyrimidine/phosphomethylpyrimidine kinase: thiD.
* Thiamin diphosphate => Thiamin monophosphate. Thiamin diphosphate + H2O <=> Thiamin monophosphate + Orthophosphate (R00615, EC 3.6.1.-). Catalysed by ribosome biogenesis GTPase / thiamine phosphate phosphatase: rsgA.
* D-Glyceraldehyde 3-phosphate + Pyruvate => 1-Deoxy-D-xylulose 5-phosphate. Pyruvate + D-Glyceraldehyde 3-phosphate <=> 1-Deoxy-D-xylulose 5-phosphate + CO2 (R05636, EC 2.2.1.7). Catalysed by 1-deoxy-D-xylulose-5-phosphate synthase: dxs (CVV72_08020), dxs (CVV72_16095).
